iGC535_Chlorobenzene (abzuniga22/gem3): Glycine, serine and threonine metabolism
Organism: Nitrosomonas europaea
8 reactions and 11 genes.

- L-Serine → Ammonium + Pyruvate in the cytosol. L-serine deaminase (EC 4.3.1.15, 4.3.1.17, 4.3.1.19), encoded by (ALW85_RS02015) or (ALW85_RS03660).
- H2O + O-Phospho-L-homoserine → Phosphate + L-Threonine in the cytosol. Threonine synthase (EC 4.2.3.1), encoded by ALW85_RS12355.
- L-Threonine ⇌ Acetaldehyde + Glycine in the cytosol. Threonine aldolase (EC 4.1.2.48, 4.1.2.5), encoded by (ALW85_RS12300) or (ALW85_RS12335).
- Glycine + H+ + Lipoylprotein → S Aminomethyldihydrolipoylprotein + CO2 in the cytosol. Glycine-cleavage complex (EC 1.4.4.2), encoded by (ALW85_RS03200) and (ALW85_RS03205).
- S Aminomethyldihydrolipoylprotein + 5,6,7,8-Tetrahydrofolate → Dihydrolipolprotein + 5,10-Methylenetetrahydrofolate + Ammonium in the cytosol. Glycine cleavage complex (EC 2.1.2.10), encoded by (ALW85_RS03200) and (ALW85_RS03205).
- Dihydrolipolprotein + NAD+ → H+ + Lipoylprotein + NADH in the cytosol. Glycine-cleavage complex (EC 1.8.1.4), encoded by (ALW85_RS03200) and (ALW85_RS03205).
- Glycine + NAD+ + 5,6,7,8-Tetrahydrofolate → CO2 + 5,10-Methylenetetrahydrofolate + NADH + Ammonium in the cytosol. Glycine Cleavage System (EC 1.4.4.2, 1.8.1.4, 2.1.2.10), encoded by (ALW85_RS04040) or (ALW85_RS11260) or (ALW85_RS12095) or ((ALW85_RS03200) and (ALW85_RS03205)) or (ALW85_RS03210).
- L-Threonine → 2-Oxobutanoate + Ammonium in the cytosol. L-threonine deaminase (EC 4.3.1.19), encoded by ALW85_RS03660.

Genes: ALW85_RS03200, ALW85_RS03205, ALW85_RS04040, ALW85_RS11260, ALW85_RS12095, ALW85_RS03210, ALW85_RS02015, ALW85_RS03660, ALW85_RS12300, ALW85_RS12335, ALW85_RS12355